output_orthofinder_from_sf301 (PaulineGHG/aucomana): peptidoglycan recycling I
Organism: an organism or community that the file does not name
4 reactions and 5 genes.

reaction | equation | compartment | EC | gene rule | PMID
NAG1P-URIDYLTRANS-RXN: N-acetyl glucosamine-1-phosphate uridyltransferase | UTP + H+ + N-acetyl-α-D-glucosamine 1-phosphate => UDP-N-acetyl-α-D-glucosamine + diphosphate | cytosol | - | ECIAI1_3914 | -
UDPNACETYLGLUCOSAMENOLPYRTRANS-RXN: UDP-N-glucosamine 1-carboxyvinyltransferase | UDP-N-acetyl-α-D-glucosamine + phosphoenolpyruvate => UDP-N-acetyl-α-D-glucosamine-enolpyruvate + phosphate | cytosol | - | ECIAI1_3337 | -
UDPNACETYLMURAMATEDEHYDROG-RXN: UDP-N-acetylenolpyruvoylglucosamine reductase | H+ + NADPH + UDP-N-acetyl-α-D-glucosamine-enolpyruvate => NADP+ + UDP-N-acetyl-α-D-muramate | cytosol | - | ECIAI1_4189 | -
NAG6PDEACET-RXN: N-acetylglucosamine-6-phosphate deacetylase | N-acetyl-D-glucosamine 6-phosphate + H2O => D-glucosamine 6-phosphate + acetate | cytosol | - | (ECIAI1_3285) or (ECIAI1_0655) | -